A KEGG organism pathway
Organism: Colletotrichum higginsianum (Eukaryotes > Fungi > Ascomycetes > Sordariomycetes)
Genes are placed on KEGG's reference pathway by orthology. The organism may not use every step.
Only part of this genome's gene assignments is listed here. (part 2 of 11)

## Reaction sequence 7 (genes listed for only part of it)
Step 5: 2-(Formamido)-N1-(5'-phosphoribosyl)acetamidine <=> Aminoimidazole ribotide. ATP + 2-(Formamido)-N1-(5'-phosphoribosyl)acetamidine <=> ADP + Orthophosphate + Aminoimidazole ribotide (R04208, EC 6.3.3.1). Catalysed by phosphoribosylamine--glycine ligase / phosphoribosylformylglycinamidine cyclo-ligase: CH63R_02593, CH63R_10926.
Step 6: Aminoimidazole ribotide <=> 5-Carboxyamino-1-(5-phospho-D-ribosyl)imidazole. Reaction R07404.
Step 7: 5-Carboxyamino-1-(5-phospho-D-ribosyl)imidazole <=> 1-(5-Phospho-D-ribosyl)-5-amino-4-imidazolecarboxylate. Reaction R07405.
* Alternative to steps 6-7: Aminoimidazole ribotide <=> 1-(5-Phospho-D-ribosyl)-5-amino-4-imidazolecarboxylate. 1-(5-Phospho-D-ribosyl)-5-amino-4-imidazolecarboxylate <=> Aminoimidazole ribotide + CO2 (R04209, EC 4.1.1.21). Catalysed by phosphoribosylaminoimidazole carboxylase: CH63R_00671.
Step 8: 1-(5-Phospho-D-ribosyl)-5-amino-4-imidazolecarboxylate <=> 1-(5'-Phosphoribosyl)-5-amino-4-(N-succinocarboxamide)-imidazole. ATP + 1-(5-Phospho-D-ribosyl)-5-amino-4-imidazolecarboxylate + L-Aspartate <=> ADP + Orthophosphate + 1-(5'-Phosphoribosyl)-5-amino-4-(N-succinocarboxamide)-imidazole (R04591, EC 6.3.2.6). Catalysed by phosphoribosylaminoimidazole-succinocarboxamide synthase: CH63R_07216.
Step 9: 1-(5'-Phosphoribosyl)-5-amino-4-(N-succinocarboxamide)-imidazole <=> 1-(5'-Phosphoribosyl)-5-amino-4-imidazolecarboxamide. 1-(5'-Phosphoribosyl)-5-amino-4-(N-succinocarboxamide)-imidazole <=> Fumarate + 1-(5'-Phosphoribosyl)-5-amino-4-imidazolecarboxamide (R04559, EC 4.3.2.2). Catalysed by adenylosuccinate lyase: CH63R_08275.
Step 10: 1-(5'-Phosphoribosyl)-5-amino-4-imidazolecarboxamide <=> 1-(5'-Phosphoribosyl)-5-formamido-4-imidazolecarboxamide. 10-Formyltetrahydrofolate + 1-(5'-Phosphoribosyl)-5-amino-4-imidazolecarboxamide <=> Tetrahydrofolate + 1-(5'-Phosphoribosyl)-5-formamido-4-imidazolecarboxamide (R04560, EC 2.1.2.3). Catalysed by phosphoribosylaminoimidazolecarboxamide formyltransferase / IMP cyclohydrolase: CH63R_00530.
Step 11: 1-(5'-Phosphoribosyl)-5-formamido-4-imidazolecarboxamide <=> IMP. IMP + H2O <=> 1-(5'-Phosphoribosyl)-5-formamido-4-imidazolecarboxamide (R01127, EC 3.5.4.10). Catalysed by phosphoribosylaminoimidazolecarboxamide formyltransferase / IMP cyclohydrolase: CH63R_00530.

## Reaction sequence 8
Step 1: alpha-D-Glucose <=> alpha-D-Glucose 6-phosphate. ATP + alpha-D-Glucose <=> ADP + alpha-D-Glucose 6-phosphate (R01786, EC 2.7.1.1). Catalysed by hexokinase: CH63R_00761, CH63R_03744, CH63R_07138, CH63R_08064.
Step 2: alpha-D-Glucose 6-phosphate <=> D-Fructose 6-phosphate (R13199, EC 5.3.1.9). Catalysed by glucose-6-phosphate isomerase: CH63R_13524.
Step 3: D-Fructose 6-phosphate <=> D-Fructose 1,6-bisphosphate. ATP + D-Fructose 6-phosphate <=> ADP + D-Fructose 1,6-bisphosphate (R00756, EC 2.7.1.11). Catalysed by 6-phosphofructokinase 1: CH63R_07580.
Step 4: D-Fructose 1,6-bisphosphate <=> Glycerone phosphate + D-Glyceraldehyde 3-phosphate (R01068, EC 4.1.2.13). Catalysed by fructose-bisphosphate aldolase, class II: CH63R_06123, CH63R_06281, CH63R_06423.
Step 5: Glycerone phosphate <=> D-Glyceraldehyde 3-phosphate. D-Glyceraldehyde 3-phosphate <=> Glycerone phosphate (R01015, EC 5.3.1.1). Catalysed by triosephosphate isomerase (TIM): CH63R_02400, CH63R_12167.
Step 6: D-Glyceraldehyde 3-phosphate <=> 3-Phospho-D-glyceroyl phosphate. D-Glyceraldehyde 3-phosphate + Orthophosphate + NAD+ <=> 3-Phospho-D-glyceroyl phosphate + NADH + H+ (R01061, EC 1.2.1.12). Catalysed by glyceraldehyde 3-phosphate dehydrogenase (phosphorylating): CH63R_10139.
Step 7: 3-Phospho-D-glyceroyl phosphate <=> 3-Phospho-D-glycerate. ATP + 3-Phospho-D-glycerate <=> ADP + 3-Phospho-D-glyceroyl phosphate (R01512, EC 2.7.2.3). Catalysed by phosphoglycerate kinase: CH63R_00036.
Step 8: 3-Phospho-D-glycerate <=> 2-Phospho-D-glycerate. 2-Phospho-D-glycerate <=> 3-Phospho-D-glycerate (R01518, EC 5.4.2.12). Catalysed by 2,3-bisphosphoglycerate-independent phosphoglycerate mutase: CH63R_01359.
Step 9: 2-Phospho-D-glycerate <=> Phosphoenolpyruvate. 2-Phospho-D-glycerate <=> Phosphoenolpyruvate + H2O (R00658, EC 4.2.1.11). Catalysed by enolase 1/2/3: CH63R_01087.
Step 10: Phosphoenolpyruvate <=> Pyruvate. ATP + Pyruvate <=> ADP + Phosphoenolpyruvate (R00200, EC 2.7.1.40). Catalysed by pyruvate kinase: CH63R_14178.

## Reaction sequence 9
Step 1: L-Leucine <=> 4-Methyl-2-oxopentanoate. L-Leucine + 2-Oxoglutarate <=> 4-Methyl-2-oxopentanoate + L-Glutamate (R01090, EC 2.6.1.42). Catalysed by branched-chain amino acid aminotransferase: CH63R_08074, CH63R_08517, CH63R_09531, CH63R_09767, CH63R_11132, CH63R_14083.
Step 2: 4-Methyl-2-oxopentanoate + Enzyme N6-(lipoyl)lysine => [Dihydrolipoyllysine-residue (2-methylpropanoyl)transferase] S-(3-methylbutanoyl)dihydrolipoyllysine. 4-Methyl-2-oxopentanoate + Thiamin diphosphate <=> 3-Methyl-1-hydroxybutyl-ThPP + CO2 (R07601, EC 1.2.4.4). Catalysed by 2-oxoisovalerate dehydrogenase E1 component subunit alpha: CH63R_08072; 2-oxoisovalerate dehydrogenase E1 component subunit beta: CH63R_08042. Then: 3-Methyl-1-hydroxybutyl-ThPP + Enzyme N6-(lipoyl)lysine <=> [Dihydrolipoyllysine-residue (2-methylpropanoyl)transferase] S-(3-methylbutanoyl)dihydrolipoyllysine + Thiamin diphosphate (R07602, EC 1.2.4.4). Catalysed by 2-oxoisovalerate dehydrogenase E1 component subunit alpha: CH63R_08072; 2-oxoisovalerate dehydrogenase E1 component subunit beta: CH63R_08042.
Step 3: [Dihydrolipoyllysine-residue (2-methylpropanoyl)transferase] S-(3-methylbutanoyl)dihydrolipoyllysine <=> 3-Methylbutanoyl-CoA + Enzyme N6-(dihydrolipoyl)lysine. 3-Methylbutanoyl-CoA + Enzyme N6-(dihydrolipoyl)lysine <=> CoA + [Dihydrolipoyllysine-residue (2-methylpropanoyl)transferase] S-(3-methylbutanoyl)dihydrolipoyllysine (R04097, EC 2.3.1.168). Catalysed by 2-oxoisovalerate dehydrogenase E2 component (dihydrolipoyl transacylase): CH63R_00535.
Step 4: Enzyme N6-(dihydrolipoyl)lysine <=> Enzyme N6-(lipoyl)lysine. Reaction R07618 (CH63R_01136), as in step 6 of reaction sequence 3.
Step 5: From the product of step 3: 3-Methylbutanoyl-CoA <=> 3-Methylcrotonyl-CoA. 3-Methylbutanoyl-CoA + FAD <=> 3-Methylcrotonyl-CoA + FADH2 (R04095, EC 1.3.8.4, 1.3.8.7). Catalysed by acyl-CoA dehydrogenase: CH63R_04256, CH63R_12147; isovaleryl-CoA dehydrogenase: CH63R_07423.
Step 6: 3-Methylcrotonyl-CoA <=> 3-Methylglutaconyl-CoA. ATP + 3-Methylcrotonyl-CoA + HCO3- <=> ADP + Orthophosphate + 3-Methylglutaconyl-CoA (R04138, EC 6.4.1.4). Catalysed by 3-methylcrotonyl-CoA carboxylase alpha subunit: CH63R_06959; 3-methylcrotonyl-CoA carboxylase beta subunit: CH63R_07422.
Step 7: 3-Methylglutaconyl-CoA <=> (S)-3-Hydroxy-3-methylglutaryl-CoA. (S)-3-Hydroxy-3-methylglutaryl-CoA <=> 3-Methylglutaconyl-CoA + H2O (R02085, EC 4.2.1.18). Catalysed by methylglutaconyl-CoA hydratase: CH63R_01420.
Step 8: (S)-3-Hydroxy-3-methylglutaryl-CoA <=> Acetoacetate. (S)-3-Hydroxy-3-methylglutaryl-CoA <=> Acetyl-CoA + Acetoacetate (R01360, EC 4.1.3.4). Catalysed by hydroxymethylglutaryl-CoA lyase: CH63R_05892.

## Reaction sequence 10 (genes listed for only part of it)
Step 1: L-Aspartate <=> 4-Phospho-L-aspartate. ATP + L-Aspartate <=> ADP + 4-Phospho-L-aspartate (R00480, EC 2.7.2.4). Catalysed by aspartate kinase: CH63R_04413, CH63R_06579.
Step 2: 4-Phospho-L-aspartate <=> L-Aspartate 4-semialdehyde. L-Aspartate 4-semialdehyde + Orthophosphate + NADP+ <=> 4-Phospho-L-aspartate + NADPH + H+ (R02291, EC 1.2.1.11). Catalysed by aspartate-semialdehyde dehydrogenase: CH63R_09977.
Step 3: L-Aspartate 4-semialdehyde <=> L-Homoserine. L-Homoserine + NAD+ <=> L-Aspartate 4-semialdehyde + NADH + H+ (R01773, EC 1.1.1.3). Catalysed by homoserine dehydrogenase: CH63R_14163. Alternatively: L-Homoserine + NADP+ <=> L-Aspartate 4-semialdehyde + NADPH + H+ (R01775, EC 1.1.1.3). Catalysed by homoserine dehydrogenase: CH63R_14163.
Step 4: L-Homoserine <=> O-Succinyl-L-homoserine. Succinyl-CoA + L-Homoserine <=> CoA + O-Succinyl-L-homoserine (R01777, EC 2.3.1.46). Catalysed by homoserine O-acetyltransferase/O-succinyltransferase: CH63R_06580, CH63R_07899.
Step 5: O-Succinyl-L-homoserine <=> L-Cystathionine. O-Succinyl-L-homoserine + L-Cysteine <=> L-Cystathionine + Succinate (R03260, EC 2.5.1.48). Catalysed by cystathionine gamma-synthase: CH63R_00764, CH63R_11888.
Step 6: From the product of step 3: L-Homoserine <=> O-Phospho-L-homoserine. ATP + L-Homoserine <=> ADP + O-Phospho-L-homoserine (R01771, EC 2.7.1.39). Catalysed by homoserine kinase: CH63R_08524.
Step 7: O-Phospho-L-homoserine <=> L-Cystathionine. Reaction R13363.
Step 8: L-Cystathionine <=> L-Homocysteine. L-Cystathionine + H2O <=> L-Homocysteine + Ammonia + Pyruvate (R01286, EC 4.4.1.13). Catalysed by cysteine-S-conjugate beta-lyase: CH63R_04520.
Step 9: L-Homocysteine <=> L-Methionine. 5-Methyltetrahydropteroyltri-L-glutamate + L-Homocysteine <=> Tetrahydropteroyltri-L-glutamate + L-Methionine (R04405, EC 2.1.1.14). Catalysed by 5-methyltetrahydropteroyltriglutamate--homocysteine methyltransferase: CH63R_00907.

## Reaction sequence 11
Step 1: ADP <=> dADP. dADP + Thioredoxin disulfide + H2O <=> Thioredoxin + ADP (R02017, EC 1.17.4.1). Catalysed by ribonucleoside-diphosphate reductase subunit M1: CH63R_12886; ribonucleoside-diphosphate reductase subunit M2: CH63R_02547.
Step 2: dADP <=> dATP. ATP + dADP <=> ADP + dATP (R01137, EC 2.7.4.6). Catalysed by nucleoside-diphosphate kinase: CH63R_03869.
Step 3: New starting compound: GDP <=> dGDP. dGDP + Thioredoxin disulfide + H2O <=> GDP + Thioredoxin (R02019, EC 1.17.4.1). Catalysed by ribonucleoside-diphosphate reductase subunit M1: CH63R_12886; ribonucleoside-diphosphate reductase subunit M2: CH63R_02547.
Step 4: dGDP <=> dGTP. ATP + dGDP <=> ADP + dGTP (R01857, EC 2.7.4.6). Catalysed by nucleoside-diphosphate kinase: CH63R_03869.
Step 5: New starting compound: CDP <=> dCDP. dCDP + Thioredoxin disulfide + H2O <=> Thioredoxin + CDP (R02024, EC 1.17.4.1). Catalysed by ribonucleoside-diphosphate reductase subunit M1: CH63R_12886; ribonucleoside-diphosphate reductase subunit M2: CH63R_02547.
Step 6: dCDP <=> dCTP. ATP + dCDP <=> ADP + dCTP (R02326, EC 2.7.4.6). Catalysed by nucleoside-diphosphate kinase: CH63R_03869.
Step 7: New starting compound: UDP <=> dUDP. dUDP + Thioredoxin disulfide + H2O <=> Thioredoxin + UDP (R02018, EC 1.17.4.1). Catalysed by ribonucleoside-diphosphate reductase subunit M1: CH63R_12886; ribonucleoside-diphosphate reductase subunit M2: CH63R_02547.
Step 8: dUDP <=> dUTP. ATP + dUDP <=> ADP + dUTP (R02331, EC 2.7.4.6). Catalysed by nucleoside-diphosphate kinase: CH63R_03869.

## Reaction sequence 12 (genes listed for only part of it)
Step 1: L-Methionine <=> S-Adenosyl-L-methionine. Orthophosphate + Diphosphate + S-Adenosyl-L-methionine <=> ATP + L-Methionine + H2O (R00177, EC 2.5.1.6). Catalysed by S-adenosylmethionine synthetase: CH63R_11682.
Step 2: S-Adenosyl-L-methionine <=> S-Adenosylmethioninamine. S-Adenosyl-L-methionine + H+ <=> S-Adenosylmethioninamine + CO2 (R00178, EC 4.1.1.50). Catalysed by S-adenosylmethionine decarboxylase: CH63R_03581.
Step 3: S-Adenosylmethioninamine <=> 5'-Methylthioadenosine. S-Adenosylmethioninamine + Putrescine <=> 5'-Methylthioadenosine + Spermidine (R01920, EC 2.5.1.16). Catalysed by spermidine synthase: CH63R_08898.
Step 4: 5'-Methylthioadenosine <=> 5-Methylthio-D-ribose. Reaction R01401.
Step 5: 5-Methylthio-D-ribose <=> S-Methyl-5-thio-D-ribose 1-phosphate. Reaction R04143.
* Alternative to steps 4-5: 5'-Methylthioadenosine <=> S-Methyl-5-thio-D-ribose 1-phosphate. 5'-Methylthioadenosine + Orthophosphate <=> Adenine + S-Methyl-5-thio-D-ribose 1-phosphate (R01402, EC 2.4.2.28). Catalysed by 5'-methylthioadenosine phosphorylase: CH63R_08088.
Step 6: S-Methyl-5-thio-D-ribose 1-phosphate <=> S-Methyl-5-thio-D-ribulose 1-phosphate (R04420, EC 5.3.1.23). Catalysed by methylthioribose-1-phosphate isomerase: CH63R_11033.
Step 7: S-Methyl-5-thio-D-ribulose 1-phosphate <=> 2,3-Diketo-5-methylthiopentyl-1-phosphate. S-Methyl-5-thio-D-ribulose 1-phosphate <=> 2,3-Diketo-5-methylthiopentyl-1-phosphate + H2O (R07392, EC 4.2.1.109). Catalysed by methylthioribulose-1-phosphate dehydratase: CH63R_00733.
Step 8: 2,3-Diketo-5-methylthiopentyl-1-phosphate <=> 2-Hydroxy-3-keto-5-methylthiopentenyl-1-phosphate. Reaction R07393.
Step 9: 2-Hydroxy-3-keto-5-methylthiopentenyl-1-phosphate <=> 1,2-Dihydroxy-5-(methylthio)pent-1-en-3-one. Reaction R07394.
* Alternative to steps 8-9: 2,3-Diketo-5-methylthiopentyl-1-phosphate <=> 1,2-Dihydroxy-5-(methylthio)pent-1-en-3-one. 2,3-Diketo-5-methylthiopentyl-1-phosphate + H2O <=> 1,2-Dihydroxy-5-(methylthio)pent-1-en-3-one + Orthophosphate (R07395, EC 3.1.3.77). Catalysed by enolase-phosphatase E1: CH63R_02626.
Step 10: 1,2-Dihydroxy-5-(methylthio)pent-1-en-3-one <=> 4-Methylthio-2-oxobutanoic acid. 1,2-Dihydroxy-5-(methylthio)pent-1-en-3-one + Oxygen <=> 4-Methylthio-2-oxobutanoic acid + Formate (R07364, EC 1.13.11.54). Catalysed by 1,2-dihydroxy-3-keto-5-methylthiopentene dioxygenase: CH63R_02607.
Step 11: 4-Methylthio-2-oxobutanoic acid => L-Methionine. Reaction R07396 or R12507.

## Reaction sequence 13
Step 1: Oxaloacetate <=> Phosphoenolpyruvate. ATP + Oxaloacetate <=> ADP + Phosphoenolpyruvate + CO2 (R00341, EC 4.1.1.49). Catalysed by phosphoenolpyruvate carboxykinase (ATP): CH63R_06404.
Step 2: Phosphoenolpyruvate <=> 2-Phospho-D-glycerate. Reaction R00658 (CH63R_01087), as in step 9 of reaction sequence 8.
Step 3: 2-Phospho-D-glycerate <=> 3-Phospho-D-glycerate. Reaction R01518 (CH63R_01359), as in step 8 of reaction sequence 8.
Step 4: 3-Phospho-D-glycerate <=> 3-Phospho-D-glyceroyl phosphate. Reaction R01512 (CH63R_00036), as in step 7 of reaction sequence 8.
Step 5: 3-Phospho-D-glyceroyl phosphate <=> D-Glyceraldehyde 3-phosphate. Reaction R01061 (CH63R_10139), as in step 6 of reaction sequence 8.
Step 6: D-Glyceraldehyde 3-phosphate <=> Glycerone phosphate. Reaction R01015 (CH63R_02400, CH63R_12167), as in step 5 of reaction sequence 8.
Step 7: Glycerone phosphate + D-Glyceraldehyde 3-phosphate <=> D-Fructose 1,6-bisphosphate. Reaction R01068 (CH63R_06123, CH63R_06281, CH63R_06423), as in step 4 of reaction sequence 8.
Step 8: D-Fructose 1,6-bisphosphate <=> D-Fructose 6-phosphate. D-Fructose 1,6-bisphosphate + H2O <=> D-Fructose 6-phosphate + Orthophosphate (R00762, EC 3.1.3.11). Catalysed by fructose-1,6-bisphosphatase I: CH63R_14161.

## Reaction sequence 14
Step 1: Glycine <=> 5-Aminolevulinate. Succinyl-CoA + Glycine <=> 5-Aminolevulinate + CoA + CO2 (R00830, EC 2.3.1.37). Catalysed by 5-aminolevulinate synthase: CH63R_02667, CH63R_06551.
Step 2: 5-Aminolevulinate <=> Porphobilinogen. 2 5-Aminolevulinate <=> Porphobilinogen + 2 H2O (R00036, EC 4.2.1.24). Catalysed by porphobilinogen synthase: CH63R_09303.
Step 3: Porphobilinogen <=> Hydroxymethylbilane. 4 Porphobilinogen + H2O <=> Hydroxymethylbilane + 4 Ammonia (R00084, EC 2.5.1.61). Catalysed by hydroxymethylbilane synthase: CH63R_04112.
Step 4: Hydroxymethylbilane <=> Uroporphyrinogen III. Hydroxymethylbilane <=> Uroporphyrinogen III + H2O (R03165, EC 4.2.1.75). Catalysed by uroporphyrinogen-III synthase: CH63R_01148.
Step 5: Uroporphyrinogen III <=> Coproporphyrinogen III. Uroporphyrinogen III <=> Coproporphyrinogen III + 4 CO2 (R03197, EC 4.1.1.37). Catalysed by uroporphyrinogen decarboxylase: CH63R_01014.
Step 6: Coproporphyrinogen III <=> Protoporphyrinogen IX. Coproporphyrinogen III + Oxygen <=> Protoporphyrinogen IX + 2 CO2 + 2 H2O (R03220, EC 1.3.3.3). Catalysed by coproporphyrinogen III oxidase: CH63R_12706.
Step 7: Protoporphyrinogen IX <=> Protoporphyrin. Protoporphyrinogen IX + 3 Oxygen <=> Protoporphyrin + 3 Hydrogen peroxide (R03222, EC 1.3.3.4). Catalysed by protoporphyrinogen/coproporphyrinogen III oxidase: CH63R_00485.
Step 8: Protoporphyrin <=> Heme. Protoporphyrin + Fe2+ <=> Heme + 2 H+ (R00310, EC 4.98.1.1). Catalysed by protoporphyrin/coproporphyrin ferrochelatase: CH63R_04858.

## Reaction sequence 15
Step 1: L-Tryptophan <=> L-Formylkynurenine. L-Tryptophan + Oxygen <=> L-Formylkynurenine (R00678, EC 1.13.11.52). Catalysed by indoleamine 2,3-dioxygenase: CH63R_06938, CH63R_09055, CH63R_09419.
Step 2: L-Formylkynurenine <=> L-Kynurenine. L-Formylkynurenine + H2O <=> Formate + L-Kynurenine (R01959, EC 3.5.1.9). Catalysed by kynurenine formamidase: CH63R_04449.
Step 3: L-Kynurenine <=> 3-Hydroxy-L-kynurenine. L-Kynurenine + Oxygen + NADPH + H+ <=> 3-Hydroxy-L-kynurenine + NADP+ + H2O (R01960, EC 1.14.13.9). Catalysed by kynurenine 3-monooxygenase: CH63R_06285.
Step 4: 3-Hydroxy-L-kynurenine <=> 3-Hydroxyanthranilate. 3-Hydroxy-L-kynurenine + H2O <=> 3-Hydroxyanthranilate + L-Alanine (R02668, EC 3.7.1.3). Catalysed by kynureninase: CH63R_01974, CH63R_06939.
Step 5: 3-Hydroxyanthranilate <=> 2-Amino-3-carboxymuconate semialdehyde. 3-Hydroxyanthranilate + Oxygen <=> 2-Amino-3-carboxymuconate semialdehyde (R02665, EC 1.13.11.6). Catalysed by 3-hydroxyanthranilate 3,4-dioxygenase: CH63R_00752.
Step 6: 2-Amino-3-carboxymuconate semialdehyde <=> Quinolinate. Quinolinate + H2O <=> 2-Amino-3-carboxymuconate semialdehyde (R04293). Non-enzymatic.
Step 7: Quinolinate <=> Nicotinate D-ribonucleotide. Nicotinate D-ribonucleotide + Diphosphate + CO2 <=> Quinolinate + 5-Phospho-alpha-D-ribose 1-diphosphate (R03348, EC 2.4.2.19). Catalysed by nicotinate-nucleotide pyrophosphorylase (carboxylating): CH63R_07088.
Step 8: Nicotinate D-ribonucleotide <=> Deamino-NAD+. ATP + Nicotinate D-ribonucleotide <=> Diphosphate + Deamino-NAD+ (R03005, EC 2.7.7.1, 2.7.7.18). Catalysed by nicotinamide mononucleotide adenylyltransferase: CH63R_11108.
Step 9: Deamino-NAD+ <=> NAD+. ATP + Deamino-NAD+ + L-Glutamine + H2O <=> AMP + Diphosphate + NAD+ + L-Glutamate (R00257, EC 6.3.5.1). Catalysed by NAD+ synthase (glutamine-hydrolysing): CH63R_00834, CH63R_06444.

## Reaction sequence 16
Step 1: Phosphoenolpyruvate + D-Erythrose 4-phosphate <=> 2-Dehydro-3-deoxy-D-arabino-heptonate 7-phosphate. Phosphoenolpyruvate + D-Erythrose 4-phosphate + H2O <=> 2-Dehydro-3-deoxy-D-arabino-heptonate 7-phosphate + Orthophosphate (R01826, EC 2.5.1.54). Catalysed by 3-deoxy-7-phosphoheptulonate synthase: CH63R_00801, CH63R_06748.
Step 2: 2-Dehydro-3-deoxy-D-arabino-heptonate 7-phosphate <=> 3-Dehydroquinate. 2-Dehydro-3-deoxy-D-arabino-heptonate 7-phosphate <=> 3-Dehydroquinate + Orthophosphate (R03083, EC 4.2.3.4). Catalysed by 3-dehydroquinate synthase: CH63R_04767; pentafunctional AROM polypeptide: CH63R_12832.
Step 3: 3-Dehydroquinate <=> 3-Dehydroshikimate. 3-Dehydroquinate <=> 3-Dehydroshikimate + H2O (R03084, EC 4.2.1.10). Catalysed by 3-dehydroquinate dehydratase I: CH63R_09079; 3-dehydroquinate dehydratase II: CH63R_07107; pentafunctional AROM polypeptide: CH63R_12832.
Step 4: 3-Dehydroshikimate <=> Shikimate. Shikimate + NADP+ <=> 3-Dehydroshikimate + NADPH + H+ (R02413, EC 1.1.1.25). Catalysed by pentafunctional AROM polypeptide: CH63R_12832.
Step 5: Shikimate <=> Shikimate 3-phosphate. ATP + Shikimate <=> ADP + Shikimate 3-phosphate (R02412, EC 2.7.1.71). Catalysed by pentafunctional AROM polypeptide: CH63R_12832.
Step 6: Shikimate 3-phosphate <=> 5-O-(1-Carboxyvinyl)-3-phosphoshikimate. Phosphoenolpyruvate + Shikimate 3-phosphate <=> Orthophosphate + 5-O-(1-Carboxyvinyl)-3-phosphoshikimate (R03460, EC 2.5.1.19). Catalysed by pentafunctional AROM polypeptide: CH63R_12832.
Step 7: 5-O-(1-Carboxyvinyl)-3-phosphoshikimate <=> Chorismate. 5-O-(1-Carboxyvinyl)-3-phosphoshikimate <=> Chorismate + Orthophosphate (R01714, EC 4.2.3.5). Catalysed by chorismate synthase: CH63R_10838.

## Reaction sequence 17 (genes listed for only part of it)
Step 1: 4-Hydroxybenzoate + all-trans-Polyprenyl diphosphate <=> 4-Hydroxy-3-polyprenylbenzoate. all-trans-Polyprenyl diphosphate + 4-Hydroxybenzoate <=> 4-Hydroxy-3-polyprenylbenzoate + Diphosphate (R05000, EC 2.5.1.39). Catalysed by 4-hydroxybenzoate polyprenyltransferase: CH63R_12714.
Step 2: 4-Hydroxy-3-polyprenylbenzoate <=> 3,4-Dihydroxy-5-polyprenylbenzoate. 4-Hydroxy-3-polyprenylbenzoate + 2 Reduced [2Fe-2S] ferredoxin + Oxygen + 2 H+ <=> 3,4-Dihydroxy-5-polyprenylbenzoate + 2 Oxidized [2Fe-2S] ferredoxin + H2O (R08770, EC 1.14.15.45). Catalysed by 4-hydroxy-3-polyprenylbenzoate 5-hydroxylase / 2-methoxy-6-polyprenylphenol 4-hydroxylase: CH63R_00425.
Step 3: 3,4-Dihydroxy-5-polyprenylbenzoate <=> 3-Methoxy-4-hydroxy-5-polyprenylbenzoate. 3,4-Dihydroxy-5-polyprenylbenzoate + S-Adenosyl-L-methionine <=> 3-Methoxy-4-hydroxy-5-polyprenylbenzoate + S-Adenosyl-L-homocysteine (R08771, EC 2.1.1.114). Catalysed by polyprenyldihydroxybenzoate methyltransferase / 3-demethylubiquinol 3-O-methyltransferase: CH63R_08031.
Step 4: 3-Methoxy-4-hydroxy-5-polyprenylbenzoate <=> 2-Polyprenyl-6-methoxyphenol. 3-Methoxy-4-hydroxy-5-polyprenylbenzoate <=> 2-Polyprenyl-6-methoxyphenol + CO2 (R08772, EC 4.1.1.130). Catalysed by 4-hydroxy-3-methoxy-5-polyprenylbenzoate decarboxylase: CH63R_09939.
Step 5: 2-Polyprenyl-6-methoxyphenol <=> 2-Methoxy-6-all-trans-polyprenyl-1,4-benzoquinol. 2-Polyprenyl-6-methoxyphenol + 2 Reduced [2Fe-2S] ferredoxin + Oxygen + 2 H+ <=> 2-Methoxy-6-all-trans-polyprenyl-1,4-benzoquinol + 2 Oxidized [2Fe-2S] ferredoxin + H2O (R13426, EC 1.14.15.46). Catalysed by 4-hydroxy-3-polyprenylbenzoate 5-hydroxylase / 2-methoxy-6-polyprenylphenol 4-hydroxylase: CH63R_00425.
Step 6: 2-Methoxy-6-all-trans-polyprenyl-1,4-benzoquinol <=> 5-Methoxy-2-methyl-3-(all-trans-polyprenyl)benzene-1,4-diol. S-Adenosyl-L-methionine + 2-Methoxy-6-all-trans-polyprenyl-1,4-benzoquinol <=> S-Adenosyl-L-homocysteine + 5-Methoxy-2-methyl-3-(all-trans-polyprenyl)benzene-1,4-diol (R09737, EC 2.1.1.201). Catalysed by 2-methoxy-6-polyprenyl-1,4-benzoquinol methylase: CH63R_08076.
Step 7: 5-Methoxy-2-methyl-3-(all-trans-polyprenyl)benzene-1,4-diol => 2-Polyprenyl-3-methyl-6-methoxy-1,4-benzoquinone. Reaction R13456.
Step 8: 2-Polyprenyl-3-methyl-6-methoxy-1,4-benzoquinone <=> 2-Polyprenyl-3-methyl-5-hydroxy-6-methoxy-1,4-benzoquinone. 2-Polyprenyl-3-methyl-6-methoxy-1,4-benzoquinone + NADH + Oxygen <=> 2-Polyprenyl-3-methyl-5-hydroxy-6-methoxy-1,4-benzoquinone + NAD+ + H2O (R13408, EC 1.14.13.253). Catalysed by 3-demethoxyubiquinone 3-hydroxylase (NADH): CH63R_09138.
Step 9: 2-Polyprenyl-3-methyl-5-hydroxy-6-methoxy-1,4-benzoquinone <=> Ubiquinone. 2-Polyprenyl-3-methyl-5-hydroxy-6-methoxy-1,4-benzoquinone + S-Adenosyl-L-methionine <=> Ubiquinone + S-Adenosyl-L-homocysteine (R08781, EC 2.1.1.64). Catalysed by polyprenyldihydroxybenzoate methyltransferase / 3-demethylubiquinol 3-O-methyltransferase: CH63R_08031.

## Reaction sequence 18
Step 1: Acetyl-CoA <=> Acetoacetyl-CoA. 2 Acetyl-CoA <=> CoA + Acetoacetyl-CoA (R00238, EC 2.3.1.16, 2.3.1.9). Catalysed by acetyl-CoA C-acetyltransferase: CH63R_05764; acetyl-CoA acyltransferase 1: CH63R_05320, CH63R_14072.
Step 2: Acetoacetyl-CoA + Acetyl-CoA <=> (S)-3-Hydroxy-3-methylglutaryl-CoA. (S)-3-Hydroxy-3-methylglutaryl-CoA + CoA <=> Acetyl-CoA + H2O + Acetoacetyl-CoA (R01978, EC 2.3.3.10). Catalysed by hydroxymethylglutaryl-CoA synthase: CH63R_06528, CH63R_14147.
Step 3: (S)-3-Hydroxy-3-methylglutaryl-CoA <=> (R)-Mevalonate. (R)-Mevalonate + CoA + 2 NADP+ <=> (S)-3-Hydroxy-3-methylglutaryl-CoA + 2 NADPH + 2 H+ (R02082, EC 1.1.1.34). Catalysed by hydroxymethylglutaryl-CoA reductase (NADPH): CH63R_05417, CH63R_10650.
Step 4: (R)-Mevalonate <=> (R)-5-Phosphomevalonate. ATP + (R)-Mevalonate <=> ADP + (R)-5-Phosphomevalonate (R02245, EC 2.7.1.36). Catalysed by mevalonate kinase: CH63R_04034.
Step 5: (R)-5-Phosphomevalonate <=> (R)-5-Diphosphomevalonate. ATP + (R)-5-Phosphomevalonate <=> ADP + (R)-5-Diphosphomevalonate (R03245, EC 2.7.4.2). Catalysed by phosphomevalonate kinase: CH63R_04908.
Step 6: (R)-5-Diphosphomevalonate <=> Isopentenyl diphosphate. ATP + (R)-5-Diphosphomevalonate <=> ADP + Orthophosphate + Isopentenyl diphosphate + CO2 (R01121, EC 4.1.1.33). Catalysed by diphosphomevalonate decarboxylase: CH63R_12428.
Step 7: Isopentenyl diphosphate <=> Dimethylallyl diphosphate (R01123, EC 5.3.3.2). Catalysed by isopentenyl-diphosphate Delta-isomerase: CH63R_04985.

## Reaction sequence 19
Step 1: Chorismate <=> Anthranilate. Chorismate + Ammonia <=> Anthranilate + Pyruvate + H2O (R00985, EC 4.1.3.27). Catalysed by anthranilate synthase component I: CH63R_10249; anthranilate synthase / indole-3-glycerol phosphate synthase / phosphoribosylanthranilate isomerase: CH63R_02364. Alternatively: Chorismate + L-Glutamine <=> Anthranilate + Pyruvate + L-Glutamate (R00986, EC 4.1.3.27). Catalysed by anthranilate synthase component I: CH63R_10249; anthranilate synthase / indole-3-glycerol phosphate synthase / phosphoribosylanthranilate isomerase: CH63R_02364.
Step 2: Anthranilate <=> N-(5-Phospho-D-ribosyl)anthranilate. N-(5-Phospho-D-ribosyl)anthranilate + Diphosphate <=> Anthranilate + 5-Phospho-alpha-D-ribose 1-diphosphate (R01073, EC 2.4.2.18). Catalysed by anthranilate phosphoribosyltransferase: CH63R_00060.
Step 3: N-(5-Phospho-D-ribosyl)anthranilate <=> 1-(2-Carboxyphenylamino)-1-deoxy-D-ribulose 5-phosphate (R03509, EC 5.3.1.24). Catalysed by anthranilate synthase / indole-3-glycerol phosphate synthase / phosphoribosylanthranilate isomerase: CH63R_02364.
Step 4: 1-(2-Carboxyphenylamino)-1-deoxy-D-ribulose 5-phosphate <=> Indoleglycerol phosphate. 1-(2-Carboxyphenylamino)-1-deoxy-D-ribulose 5-phosphate <=> Indoleglycerol phosphate + CO2 + H2O (R03508, EC 4.1.1.48). Catalysed by anthranilate synthase / indole-3-glycerol phosphate synthase / phosphoribosylanthranilate isomerase: CH63R_02364.
Step 5: Indoleglycerol phosphate <=> L-Tryptophan. L-Serine + Indoleglycerol phosphate <=> L-Tryptophan + D-Glyceraldehyde 3-phosphate + H2O (R02722, EC 4.2.1.20). Catalysed by tryptophan synthase: CH63R_07905.

## Reaction sequence 20
Step 1: L-Glutamate <=> N-Acetyl-L-glutamate. Acetyl-CoA + L-Glutamate <=> CoA + N-Acetyl-L-glutamate (R00259, EC 2.3.1.1). Catalysed by amino-acid N-acetyltransferase: CH63R_04529; glutamate N-acetyltransferase / amino-acid N-acetyltransferase: CH63R_04276.
Step 2: N-Acetyl-L-glutamate <=> N-Acetyl-L-glutamate 5-phosphate. ATP + N-Acetyl-L-glutamate <=> ADP + N-Acetyl-L-glutamate 5-phosphate (R02649, EC 2.7.2.8). Catalysed by N-acetyl-gamma-glutamyl-phosphate reductase / acetylglutamate kinase: CH63R_07174.
Step 3: N-Acetyl-L-glutamate 5-phosphate <=> N-Acetyl-L-glutamate 5-semialdehyde. N-Acetyl-L-glutamate 5-semialdehyde + Orthophosphate + NADP+ <=> N-Acetyl-L-glutamate 5-phosphate + NADPH + H+ (R03443, EC 1.2.1.38). Catalysed by N-acetyl-gamma-glutamyl-phosphate reductase / acetylglutamate kinase: CH63R_07174.
Step 4: N-Acetyl-L-glutamate 5-semialdehyde <=> N-Acetylornithine. N-Acetylornithine + 2-Oxoglutarate <=> N-Acetyl-L-glutamate 5-semialdehyde + L-Glutamate (R02283, EC 2.6.1.11). Catalysed by acetylornithine aminotransferase: CH63R_10768.
Step 5: N-Acetylornithine <=> L-Ornithine. N-Acetylornithine + H2O <=> Acetate + L-Ornithine (R00669, EC 3.5.1.14, 3.5.1.16). Catalysed by acetylornithine deacetylase: CH63R_01537, CH63R_11034; aminoacylase: CH63R_12110. Alternatively: N-Acetylornithine + L-Glutamate <=> L-Ornithine + N-Acetyl-L-glutamate (R02282, EC 2.3.1.35). Catalysed by glutamate N-acetyltransferase / amino-acid N-acetyltransferase: CH63R_04276.

## Reaction sequence 21
Step 1: Acetyl-CoA + Oxaloacetate <=> Citrate. Reaction R00351 (CH63R_06685, CH63R_06953, CH63R_12651), as in step 1 of reaction sequence 3.
Step 2: Citrate <=> cis-Aconitate. Reaction R01325 (CH63R_06152, CH63R_11912), as in step 2 of reaction sequence 3.
Step 3: cis-Aconitate <=> Isocitrate. Reaction R01900 (CH63R_06152, CH63R_11912), as in step 2 of reaction sequence 3.

This pathway is Metabolic pathways - Colletotrichum higginsianum.
KEGG pathway chig01100
